One subsystem of blankName (saracardoso/Metabolic_Models), a genome-scale metabolic model of Homo sapiens: 25 reactions and 19 genes.

1. MAR00010, EC 3.1.1.23
   1-acylglycerol-VLDL pool + H2O => glycerol + fatty acid-VLDL pool  (cytosol)
   Genes: MGLL or ABHD12 or ABHD6
   KEGG R01351 Closed in the default model.

2. MAR00011
   0.5 fatty acid-chylomicron pool + 0.5 fatty acid-VLDL pool => fatty acid-uptake pool  (extracellular) Closed in the default model.

3. MAR00012
   fatty acid-uptake pool => 0.0001 (10Z)-heptadecenoic acid + 0.0001 (11Z,14Z)-eicosadienoic acid + 0.0001 (11Z,14Z,17Z)-eicosatrienoic acid + 0.0001 (13Z)-eicosenoic acid + 0.0001 (13Z)-octadecenoic acid + 0.0001 (13Z,16Z)-docosadienoic acid + 0.0001 (4Z,7Z,10Z,13Z,16Z)-DPA + 0.0001 (6Z,9Z)-octadecadienoic acid + 0.0001 (6Z,9Z,12Z,15Z,18Z)-TPA + 0.0001 (6Z,9Z,12Z,15Z,18Z,21Z)-THA + 0.0001 (7Z)-octadecenoic acid + 0.0001 (7Z)-tetradecenoic acid + 0.0001 (9E)-tetradecenoic acid + 0.0001 (9Z,12Z,15Z,18Z)-TTA + 0.0001 (9Z,12Z,15Z,18Z,21Z)-TPA + 0.0001 10,13,16,19-docosatetraenoic acid + 0.0001 10,13,16-docosatriynoic acid + 0.0001 12,15,18,21-tetracosatetraenoic acid + 0.0001 13,16,19-docosatrienoic acid + 0.0001 7-palmitoleic acid + 0.0001 8,11-eicosadienoic acid + 0.0001 9-eicosenoic acid + 0.0001 9-heptadecylenic acid + 0.0001 adrenic acid + 0.0082 arachidonate + 0.0001 behenic acid + 0.0001 cerotic acid + 0.0001 cis-cetoleic acid + 0.0001 cis-erucic acid + 0.0001 cis-gondoic acid + 0.0001 cis-vaccenic acid + 0.0041 DHA + 0.002 dihomo-gamma-linolenate + 0.0001 DPA + 0.0001 eicosanoate + 0.0001 elaidate + 0.001 EPA + 0.0001 gamma-linolenate + 0.0001 henicosanoic acid + 0.0001 lauric acid + 0.0001 lignocerate + 0.1535 linoleate + 0.0092 linolenate + 0.0001 margaric acid + 0.0001 mead acid + 0.0338 myristic acid + 0.0001 nervonic acid + 0.0001 nonadecylic acid + 0.3837 oleate + 0.0001 omega-3-arachidonic acid + 0.3015 palmitate + 0.0522 palmitolate + 0.0001 pentadecylic acid + 0.0001 physeteric acid + 0.046 stearate + 0.0001 stearidonic acid + 0.0001 tricosanoic acid + 0.0001 tridecylic acid + 0.0001 ximenic acid  (extracellular) Closed in the default model.

4. MAR00013, EC 3.1.1.34
   HDL => 20 cholesterol + 160 cholesterol-ester pool + HDL remnant  (extracellular)
   Genes: LPL Closed in the default model.

5. MAR00014, EC 3.1.1.34
   LDL => 680 cholesterol + 1515 cholesterol-ester pool + LDL remnant  (extracellular)
   Genes: LPL Closed in the default model.

6. MAR00477
   2 bile-PC pool + PC-LD pool + PE-LD pool => phospholipids extracellular pool  (extracellular) Closed in the default model.

7. MAR01185
   4(R)-hydroxy-dodec-(6Z)-enoate + CoA => (2E)-dodecenoyl-CoA + H+ + O2  (mitochondria)

8. MAR01227
   4(S)-hydroxy-dodec-(6Z)-enoate + CoA => (2E)-dodecenoyl-CoA + H+ + O2  (mitochondria)

9. MAR05233
   HDL remnant => 2 apoA1 + 30 H+ + 90 PC-LD pool + 25 PE-LD pool + 30 PS-LD pool + 75 SM pool  (lysosome) Closed in the default model.

10. MAR05234
   2 apoA1 + 20 cholesterol + 160 cholesterol-ester pool + 30 H+ + 90 PC-LD pool + 25 PE-LD pool + 30 PS-LD pool + 75 SM pool => HDL  (endoplasmic reticulum)

11. MAR05238
   LDL remnant => 25 2-lysolecithin pool + apoB100 + 110 CDP-diacylglycerol-LD-PI pool + 220 H+ + 425 PC-LD pool + 30 PE-LD pool + 160 SM pool  (lysosome)

12. MAR05239
   25 2-lysolecithin pool + apoB100 + 110 CDP-diacylglycerol-LD-PI pool + 680 cholesterol + 1515 cholesterol-ester pool + 220 H+ + 425 PC-LD pool + 30 PE-LD pool + 160 SM pool => LDL  (endoplasmic reticulum) Closed in the default model.

13. MAR05243
   VLDL remnant => 165 2-lysolecithin pool + apoB100 + 7 apoE + 500 cholesterol + 1645 cholesterol-ester pool + H+ + 2165 PC-LD pool + 185 PE-LD pool + PI pool + 755 SM pool  (lysosome)

14. cholesterol-ester pool formation and breakdown
   cholesterol-ester pool => 0.0004 cholesterol-ester-10,13,16,19-docosa + 0.0004 cholesterol-ester-10,13,16-docosa + 0.0004 cholesterol-ester-10-hepta + 0.0004 cholesterol-ester-11,14,17-eico + 0.0004 cholesterol-ester-11,14-eicosa + 0.0004 cholesterol-ester-11-docose + 0.0004 cholesterol-ester-11-eico + 0.0004 cholesterol-ester-12,15,18,21-tetracosa + 0.0004 cholesterol-ester-13,16,19-doco + 0.0004 cholesterol-ester-13,16-docosa + 0.0004 cholesterol-ester-13-docose + 0.0004 cholesterol-ester-13-eicose + 0.0004 cholesterol-ester-13-octade + 0.0004 cholesterol-ester-15-tetra + 0.0278 cholesterol-ester-4,7,10,13,16,19-doco + 0.0038 cholesterol-ester-4,7,10,13,16-docosa + 0.0116 cholesterol-ester-5,8,11,14,17-eico + 0.0004 cholesterol-ester-5,8,11-eico + 0.0004 cholesterol-ester-5-tetra + 0.0004 cholesterol-ester-6,9,12,15,18,21-tetra + 0.0004 cholesterol-ester-6,9,12,15,18-tetraco + 0.0025 cholesterol-ester-6,9,12,15-octa + 0.0004 cholesterol-ester-6,9-octa + 0.0059 cholesterol-ester-7,10,13,16,19-docosa + 0.0014 cholesterol-ester-7,10,13,16-docosa + 0.0004 cholesterol-ester-7-hexa + 0.0004 cholesterol-ester-7-octade + 0.0004 cholesterol-ester-7-tetrade + 0.0115 cholesterol-ester-8,11,14,17-eico + 0.0004 cholesterol-ester-8,11-eico + 0.0004 cholesterol-ester-9,12,15,18,21-tetra + 0.0004 cholesterol-ester-9,12,15,18-tetraco + 0.0004 cholesterol-ester-9-eicose + 0.0004 cholesterol-ester-9-heptade + 0.0004 cholesterol-ester-9-octa + 0.0004 cholesterol-ester-9-tetrade + 0.1083 cholesterol-ester-arach + 0.025 cholesterol-ester-cis-vac + 0.0215 cholesterol-ester-dihomo-gamma + 0.0004 cholesterol-ester-docosa + 0.0004 cholesterol-ester-eico + 0.0029 cholesterol-ester-gamma-lin + 0.0004 cholesterol-ester-heneico + 0.0004 cholesterol-ester-hepta + 0.0004 cholesterol-ester-hexacosa + 0.0004 cholesterol-ester-hexecose + 0.0004 cholesterol-ester-laur + 0.1915 cholesterol-ester-lin + 0.0084 cholesterol-ester-linolen + 0.0133 cholesterol-ester-myrist + 0.0004 cholesterol-ester-nanode + 0.1545 cholesterol-ester-ol + 0.222 cholesterol-ester-palm + 0.0219 cholesterol-ester-palmn + 0.0004 cholesterol-ester-penta + 0.1498 cholesterol-ester-stea + 0.0004 cholesterol-ester-tetraco + 0.0004 cholesterol-ester-trico + 0.0004 cholesterol-ester-tridec  (lysosome) Closed in the default model.

15. MAR05244
   165 2-lysolecithin pool + apoB100 + 7 apoE + 500 cholesterol + 1645 cholesterol-ester pool + H+ + 2165 PC-LD pool + 185 PE-LD pool + PI pool + 755 SM pool + 10385 TAG-VLDL pool => VLDL  (endoplasmic reticulum) Closed in the default model.

16. MAR05247
   chylomicron remnant => 2-lysolecithin pool + apoB48 + apoE + 2 cholesterol + 3 cholesterol-ester pool + 2 H+ + PC-LD pool + PE-LD pool + PI pool + PS-LD pool + SM pool + 90 TAG-chylomicron pool  (lysosome)

17. MAR09022
   TAG-extraction => 0.5 TAG-chylomicron pool + 0.5 TAG-VLDL pool  (extracellular)

18. 1-acylglycerol-3-phosphate pool formation and breakdown
   1-acylglycerol-3P pool => 0.0004 1-acylglycerol-3P-10,13,16,19-doco + 0.0004 1-acylglycerol-3P-10,13,16-docosa + 0.0004 1-acylglycerol-3P-10-heptade + 0.0004 1-acylglycerol-3P-11,14,17-eico + 0.0004 1-acylglycerol-3P-11,14-eicosa + 0.0004 1-acylglycerol-3P-11-docose + 0.0004 1-acylglycerol-3P-11-eico + 0.0004 1-acylglycerol-3P-12,15,18,21-tetra + 0.0004 1-acylglycerol-3P-13,16,19-doco + 0.0004 1-acylglycerol-3P-13,16-docosa + 0.0004 1-acylglycerol-3P-13-docose + 0.0004 1-acylglycerol-3P-13-eicose + 0.0004 1-acylglycerol-3P-13-octade + 0.0004 1-acylglycerol-3P-15-tetra + 0.0278 1-acylglycerol-3P-4,7,10,13,16,19-doco + 0.0038 1-acylglycerol-3P-4,7,10,13,16-docosa + 0.0116 1-acylglycerol-3P-5,8,11,14,17-eico + 0.0004 1-acylglycerol-3P-5,8,11-eico + 0.0004 1-acylglycerol-3P-5-tetrade + 0.0004 1-acylglycerol-3P-6,9,12,15,18,21-tetra + 0.0004 1-acylglycerol-3P-6,9,12,15,18-tetraco + 0.0025 1-acylglycerol-3P-6,9,12,15-octa + 0.0004 1-acylglycerol-3P-6,9-octa + 0.0059 1-acylglycerol-3P-7,10,13,16,19-docosa + 0.0014 1-acylglycerol-3P-7,10,13,16-docosa + 0.0004 1-acylglycerol-3P-7-hexade + 0.0004 1-acylglycerol-3P-7-octade + 0.0004 1-acylglycerol-3P-7-tetrade + 0.0115 1-acylglycerol-3P-8,11,14,17-eico + 0.0004 1-acylglycerol-3P-8,11-eico + 0.0004 1-acylglycerol-3P-9,12,15,18,21-tetra + 0.0004 1-acylglycerol-3P-9,12,15,18-tetraco + 0.0004 1-acylglycerol-3P-9-eicose + 0.0004 1-acylglycerol-3P-9-heptade + 0.0004 1-acylglycerol-3P-9-octade + 0.0004 1-acylglycerol-3P-9-tetrade + 0.1083 1-acylglycerol-3P-arach + 0.025 1-acylglycerol-3P-cis-vac + 0.0215 1-acylglycerol-3P-dihomo-gamma + 0.0004 1-acylglycerol-3P-docosa + 0.0004 1-acylglycerol-3P-eico + 0.0029 1-acylglycerol-3P-gamma-lin + 0.0004 1-acylglycerol-3P-heneico + 0.0004 1-acylglycerol-3P-heptade + 0.0004 1-acylglycerol-3P-hexacosa + 0.0004 1-acylglycerol-3P-hexecose + 0.0004 1-acylglycerol-3P-laur + 0.1915 1-acylglycerol-3P-lin + 0.0084 1-acylglycerol-3P-linolen + 0.0133 1-acylglycerol-3P-myrist + 0.0004 1-acylglycerol-3P-nanode + 0.1545 1-acylglycerol-3P-ol + 0.222 1-acylglycerol-3P-palm + 0.0219 1-acylglycerol-3P-palmn + 0.0004 1-acylglycerol-3P-pentade + 0.1498 1-acylglycerol-3P-stea + 0.0004 1-acylglycerol-3P-tetraco + 0.0004 1-acylglycerol-3P-trico + 0.0004 1-acylglycerol-3P-tridec  (cytosol) Closed in the default model.

19. MAR00561
   0.0001 1-acylglycerol-3P-10,13,16,19-doco + 0.0001 1-acylglycerol-3P-10,13,16-docosa + 0.0001 1-acylglycerol-3P-10-heptade + 0.0001 1-acylglycerol-3P-11,14,17-eico + 0.0001 1-acylglycerol-3P-11,14-eicosa + 0.0001 1-acylglycerol-3P-11-docose + 0.0001 1-acylglycerol-3P-11-eico + 0.0001 1-acylglycerol-3P-12,15,18,21-tetra + 0.0001 1-acylglycerol-3P-13,16,19-doco + 0.0001 1-acylglycerol-3P-13,16-docosa + 0.0001 1-acylglycerol-3P-13-docose + 0.0001 1-acylglycerol-3P-13-eicose + 0.0001 1-acylglycerol-3P-13-octade + 0.0001 1-acylglycerol-3P-15-tetra + 0.0081 1-acylglycerol-3P-4,7,10,13,16,19-doco + 0.0016 1-acylglycerol-3P-4,7,10,13,16-docosa + 0.0003 1-acylglycerol-3P-5,8,11,14,17-eico + 0.0001 1-acylglycerol-3P-5,8,11-eico + 0.0001 1-acylglycerol-3P-5-tetrade + 0.0001 1-acylglycerol-3P-6,9,12,15,18,21-tetra + 0.0001 1-acylglycerol-3P-6,9,12,15,18-tetraco + 0.0025 1-acylglycerol-3P-6,9,12,15-octa + 0.0001 1-acylglycerol-3P-6,9-octa + 0.0018 1-acylglycerol-3P-7,10,13,16,19-docosa + 0.0032 1-acylglycerol-3P-7,10,13,16-docosa + 0.0229 1-acylglycerol-3P-7-hexade + 0.0001 1-acylglycerol-3P-7-octade + 0.0001 1-acylglycerol-3P-7-tetrade + 0.0001 1-acylglycerol-3P-8,11,14,17-eico + 0.0001 1-acylglycerol-3P-8,11-eico + 0.0001 1-acylglycerol-3P-9,12,15,18,21-tetra + 0.0001 1-acylglycerol-3P-9,12,15,18-tetraco + 0.0001 1-acylglycerol-3P-9-eicose + 0.0001 1-acylglycerol-3P-9-heptade + 0.0001 1-acylglycerol-3P-9-octade + 0.0001 1-acylglycerol-3P-9-tetrade + 0.0521 1-acylglycerol-3P-arach + 0.0217 1-acylglycerol-3P-cis-vac + 0.0023 1-acylglycerol-3P-dihomo-gamma + 0.0001 1-acylglycerol-3P-docosa + 0.0001 1-acylglycerol-3P-eico + 0.003 1-acylglycerol-3P-gamma-lin + 0.0001 1-acylglycerol-3P-heneico + 0.0001 1-acylglycerol-3P-heptade + 0.0001 1-acylglycerol-3P-hexacosa + 0.0001 1-acylglycerol-3P-hexecose + 0.0001 1-acylglycerol-3P-laur + 0.281 1-acylglycerol-3P-lin + 0.0119 1-acylglycerol-3P-linolen + 0.0024 1-acylglycerol-3P-myrist + 0.0001 1-acylglycerol-3P-nanode + 0.4226 1-acylglycerol-3P-ol + 0.12 1-acylglycerol-3P-palm + 0.0001 1-acylglycerol-3P-palmn + 0.0001 1-acylglycerol-3P-pentade + 0.0384 1-acylglycerol-3P-stea + 0.0001 1-acylglycerol-3P-tetraco + 0.0001 1-acylglycerol-3P-trico + 0.0001 1-acylglycerol-3P-tridec => 1-acylglycerol-3P-bile-PC pool  (cytosol)
   Evidence: PMID 3111757 Closed in the default model.

20. acyl-CoA pool formation and breakdown
   acyl-CoA pool => 0.0004 (10Z)-heptadecenoyl-CoA + 0.0004 (11Z)-docosenoyl-CoA + 0.0004 (11Z)-eicosenoyl-CoA + 0.0004 (11Z,14Z)-eicosadienoyl-CoA + 0.0004 (11Z,14Z,17Z)-eicosatrienoyl-CoA + 0.0004 (13Z)-docosenoyl-CoA + 0.0004 (13Z)-eicosenoyl-CoA + 0.0004 (13Z)-octadecenoyl-CoA + 0.0004 (13Z,16Z)-docosadienoyl-CoA + 0.0004 (15Z)-tetracosenoyl-CoA + 0.0038 (4Z,7Z,10Z,13Z,16Z)-docosapentaenoyl-CoA + 0.0278 (4Z,7Z,10Z,13Z,16Z,19Z)-docosahexaenoyl-CoA + 0.0004 (5Z,8Z,11Z)-eicosatrienoyl-CoA + 0.0116 (5Z,8Z,11Z,14Z,17Z)-eicosapentaenoyl-CoA + 0.0004 (6Z,9Z)-octadecadienoyl-CoA + 0.0025 (6Z,9Z,12Z,15Z)-octadecatetraenoyl-CoA + 0.0004 (6Z,9Z,12Z,15Z,18Z)-tetracosapentaenoyl-CoA + 0.0004 (6Z,9Z,12Z,15Z,18Z,21Z)-tetracosahexaenoyl-CoA + 0.0004 (7Z)-octadecenoyl-CoA + 0.0004 (7Z)-tetradecenoyl-CoA + 0.0014 (7Z,10Z,13Z,16Z)-docosatetraenoyl-CoA + 0.0059 (7Z,10Z,13Z,16Z,19Z)-docosapentaenoyl-CoA + 0.0004 (8Z,11Z)-eicosadienoyl-CoA + 0.0115 (8Z,11Z,14Z,17Z)-eicosatetraenoyl-CoA + 0.0004 (9E)-octadecenoyl-CoA + 0.0004 (9E)-tetradecenoyl-CoA + 0.0004 (9Z,12Z,15Z,18Z)-tetracosatetraenoyl-CoA + 0.0004 (9Z,12Z,15Z,18Z,21Z)-tetracosapentaenoyl-CoA + 0.0004 10,13,16,19-docosatetraenoyl-CoA + 0.0004 10,13,16-docosatrienoyl-CoA + 0.0004 12,15,18,21-tetracosatetraenoyl-CoA + 0.0004 13,16,19-docosatrienoyl-CoA + 0.0004 5-tetradecenoyl-CoA + 0.0004 7-hexadecenoyl-CoA + 0.0004 9-eicosenoyl-CoA + 0.0004 9-heptadecenoyl-CoA + 0.1083 arachidonyl-CoA + 0.025 cis-vaccenoyl-CoA + 0.0215 dihomo-gamma-linolenoyl-CoA + 0.0004 docosanoyl-CoA + 0.0004 eicosanoyl-CoA + 0.0029 gamma-linolenoyl-CoA + 0.0004 heneicosanoyl-CoA + 0.0004 heptadecanoyl-CoA + 0.0004 hexacosanoyl-CoA + 0.0004 hexacosenoyl-CoA + 0.0004 lauroyl-CoA + 0.0084 linolenoyl-CoA + 0.1915 linoleoyl-CoA + 0.0133 myristoyl-CoA + 0.0004 nonadecanoyl-CoA + 0.1545 oleoyl-CoA + 0.0219 palmitoleoyl-CoA + 0.222 palmitoyl-CoA + 0.0004 pentadecanoyl-CoA + 0.1498 stearoyl-CoA + 0.0004 tetracosanoyl-CoA + 0.0004 tricosanoyl-CoA + 0.0004 tridecanoyl-CoA  (cytosol) Closed in the default model.

21. MAR00553
   0.0001 (10Z)-heptadecenoyl-CoA + 0.0001 (11Z)-docosenoyl-CoA + 0.0001 (11Z)-eicosenoyl-CoA + 0.0001 (11Z,14Z)-eicosadienoyl-CoA + 0.0001 (11Z,14Z,17Z)-eicosatrienoyl-CoA + 0.0001 (13Z)-docosenoyl-CoA + 0.0001 (13Z)-eicosenoyl-CoA + 0.0001 (13Z)-octadecenoyl-CoA + 0.0001 (13Z,16Z)-docosadienoyl-CoA + 0.0001 (15Z)-tetracosenoyl-CoA + 0.0016 (4Z,7Z,10Z,13Z,16Z)-docosapentaenoyl-CoA + 0.0081 (4Z,7Z,10Z,13Z,16Z,19Z)-docosahexaenoyl-CoA + 0.0001 (5Z,8Z,11Z)-eicosatrienoyl-CoA + 0.0003 (5Z,8Z,11Z,14Z,17Z)-eicosapentaenoyl-CoA + 0.0001 (6Z,9Z)-octadecadienoyl-CoA + 0.0025 (6Z,9Z,12Z,15Z)-octadecatetraenoyl-CoA + 0.0001 (6Z,9Z,12Z,15Z,18Z)-tetracosapentaenoyl-CoA + 0.0001 (6Z,9Z,12Z,15Z,18Z,21Z)-tetracosahexaenoyl-CoA + 0.0001 (7Z)-octadecenoyl-CoA + 0.0001 (7Z)-tetradecenoyl-CoA + 0.0032 (7Z,10Z,13Z,16Z)-docosatetraenoyl-CoA + 0.0018 (7Z,10Z,13Z,16Z,19Z)-docosapentaenoyl-CoA + 0.0001 (8Z,11Z)-eicosadienoyl-CoA + 0.0001 (8Z,11Z,14Z,17Z)-eicosatetraenoyl-CoA + 0.0001 (9E)-octadecenoyl-CoA + 0.0001 (9E)-tetradecenoyl-CoA + 0.0001 (9Z,12Z,15Z,18Z)-tetracosatetraenoyl-CoA + 0.0001 (9Z,12Z,15Z,18Z,21Z)-tetracosapentaenoyl-CoA + 0.0001 10,13,16,19-docosatetraenoyl-CoA + 0.0001 10,13,16-docosatrienoyl-CoA + 0.0001 12,15,18,21-tetracosatetraenoyl-CoA + 0.0001 13,16,19-docosatrienoyl-CoA + 0.0001 5-tetradecenoyl-CoA + 0.0229 7-hexadecenoyl-CoA + 0.0001 9-eicosenoyl-CoA + 0.0001 9-heptadecenoyl-CoA + 0.0521 arachidonyl-CoA + 0.0217 cis-vaccenoyl-CoA + 0.0023 dihomo-gamma-linolenoyl-CoA + 0.0001 docosanoyl-CoA + 0.0001 eicosanoyl-CoA + 0.003 gamma-linolenoyl-CoA + 0.0001 heneicosanoyl-CoA + 0.0001 heptadecanoyl-CoA + 0.0001 hexacosanoyl-CoA + 0.0001 hexacosenoyl-CoA + 0.0001 lauroyl-CoA + 0.0119 linolenoyl-CoA + 0.281 linoleoyl-CoA + 0.0024 myristoyl-CoA + 0.0001 nonadecanoyl-CoA + 0.4226 oleoyl-CoA + 0.0001 palmitoleoyl-CoA + 0.12 palmitoyl-CoA + 0.0001 pentadecanoyl-CoA + 0.0384 stearoyl-CoA + 0.0001 tetracosanoyl-CoA + 0.0001 tricosanoyl-CoA + 0.0001 tridecanoyl-CoA => acyl-CoA-bile-PC pool  (cytosol)
   Evidence: PMID 3111757 Closed in the default model.

22. cholesterol-ester pool formation and breakdown
   cholesterol-ester pool <=> 0.0004 cholesterol-ester-10,13,16,19-docosa + 0.0004 cholesterol-ester-10,13,16-docosa + 0.0004 cholesterol-ester-10-hepta + 0.0004 cholesterol-ester-11,14,17-eico + 0.0004 cholesterol-ester-11,14-eicosa + 0.0004 cholesterol-ester-11-docose + 0.0004 cholesterol-ester-11-eico + 0.0004 cholesterol-ester-12,15,18,21-tetracosa + 0.0004 cholesterol-ester-13,16,19-doco + 0.0004 cholesterol-ester-13,16-docosa + 0.0004 cholesterol-ester-13-docose + 0.0004 cholesterol-ester-13-eicose + 0.0004 cholesterol-ester-13-octade + 0.0004 cholesterol-ester-15-tetra + 0.0278 cholesterol-ester-4,7,10,13,16,19-doco + 0.0038 cholesterol-ester-4,7,10,13,16-docosa + 0.0116 cholesterol-ester-5,8,11,14,17-eico + 0.0004 cholesterol-ester-5,8,11-eico + 0.0004 cholesterol-ester-5-tetra + 0.0004 cholesterol-ester-6,9,12,15,18,21-tetra + 0.0004 cholesterol-ester-6,9,12,15,18-tetraco + 0.0025 cholesterol-ester-6,9,12,15-octa + 0.0004 cholesterol-ester-6,9-octa + 0.0059 cholesterol-ester-7,10,13,16,19-docosa + 0.0014 cholesterol-ester-7,10,13,16-docosa + 0.0004 cholesterol-ester-7-hexa + 0.0004 cholesterol-ester-7-octade + 0.0004 cholesterol-ester-7-tetrade + 0.0115 cholesterol-ester-8,11,14,17-eico + 0.0004 cholesterol-ester-8,11-eico + 0.0004 cholesterol-ester-9,12,15,18,21-tetra + 0.0004 cholesterol-ester-9,12,15,18-tetraco + 0.0004 cholesterol-ester-9-eicose + 0.0004 cholesterol-ester-9-heptade + 0.0004 cholesterol-ester-9-octa + 0.0004 cholesterol-ester-9-tetrade + 0.1083 cholesterol-ester-arach + 0.025 cholesterol-ester-cis-vac + 0.0215 cholesterol-ester-dihomo-gamma + 0.0004 cholesterol-ester-docosa + 0.0004 cholesterol-ester-eico + 0.0029 cholesterol-ester-gamma-lin + 0.0004 cholesterol-ester-heneico + 0.0004 cholesterol-ester-hepta + 0.0004 cholesterol-ester-hexacosa + 0.0004 cholesterol-ester-hexecose + 0.0004 cholesterol-ester-laur + 0.1915 cholesterol-ester-lin + 0.0084 cholesterol-ester-linolen + 0.0133 cholesterol-ester-myrist + 0.0004 cholesterol-ester-nanode + 0.1545 cholesterol-ester-ol + 0.222 cholesterol-ester-palm + 0.0219 cholesterol-ester-palmn + 0.0004 cholesterol-ester-penta + 0.1498 cholesterol-ester-stea + 0.0004 cholesterol-ester-tetraco + 0.0004 cholesterol-ester-trico + 0.0004 cholesterol-ester-tridec  (endoplasmic reticulum)

23. MAR00031
   0.19 1,2-diacylglycerol-LD-TAG pool + 0.0014 1-acyl-PE pool + 0.0024 1-radyl-2-acyl-sn-glycero-3-phosphocholine + 0.0006 2-lysolecithin pool + 0.005 cholesterol + 0.34 cholesterol-ester pool + 0.0008 O-1-alk-1-enyl-2-acyl-sn-glycero-3-phosphoethanolamine + 0.0092 PC-LD pool + 0.0034 PE-LD pool + 0.0016 PI pool + 0.0002 PS-LD pool + 0.0004 SM pool + 0.44 TAG-LD pool + 0.005 fatty acid pool => lipid droplet  (cytosol)
   Genes: PLIN3 or FITM1 or PLIN2 or PLIN1 or PLIN4 or BSCL2 or CIDEA or FITM2 Closed in the default model.

24. MAR00032
   lipid droplet => 0.19 1,2-diacylglycerol-LD-TAG pool + 0.0014 1-acyl-PE pool + 0.0024 1-radyl-2-acyl-sn-glycero-3-phosphocholine + 0.0006 2-lysolecithin pool + 0.005 cholesterol + 0.34 cholesterol-ester pool + 0.0008 O-1-alk-1-enyl-2-acyl-sn-glycero-3-phosphoethanolamine + 0.0092 PC-LD pool + 0.0034 PE-LD pool + 0.0016 PI pool + 0.0002 PS-LD pool + 0.0004 SM pool + 0.44 TAG-LD pool + 0.005 fatty acid pool  (cytosol)
   Genes: PRKACA or PRKACB or PRKACG or FABP4 or PPP1CA or PPP1CC or PPP1CB Closed in the default model.

25. Fatty acid pool formation and breakdown
   fatty acid pool <=> 0.0004 (10Z)-heptadecenoic acid + 0.0004 (11Z,14Z)-eicosadienoic acid + 0.0004 (11Z,14Z,17Z)-eicosatrienoic acid + 0.0004 (13Z)-eicosenoic acid + 0.0004 (13Z)-octadecenoic acid + 0.0004 (13Z,16Z)-docosadienoic acid + 0.0038 (4Z,7Z,10Z,13Z,16Z)-DPA + 0.0004 (6Z,9Z)-octadecadienoic acid + 0.0004 (6Z,9Z,12Z,15Z,18Z)-TPA + 0.0004 (6Z,9Z,12Z,15Z,18Z,21Z)-THA + 0.0004 (7Z)-octadecenoic acid + 0.0004 (7Z)-tetradecenoic acid + 0.0004 (9E)-tetradecenoic acid + 0.0004 (9Z,12Z,15Z,18Z)-TTA + 0.0004 (9Z,12Z,15Z,18Z,21Z)-TPA + 0.0004 10,13,16,19-docosatetraenoic acid + 0.0004 10,13,16-docosatriynoic acid + 0.0004 12,15,18,21-tetracosatetraenoic acid + 0.0004 13,16,19-docosatrienoic acid + 0.0004 7-palmitoleic acid + 0.0004 8,11-eicosadienoic acid + 0.0004 9-eicosenoic acid + 0.0004 9-heptadecylenic acid + 0.0014 adrenic acid + 0.1083 arachidonate + 0.0004 behenic acid + 0.0004 cerotic acid + 0.0004 cis-cetoleic acid + 0.0004 cis-erucic acid + 0.0004 cis-gondoic acid + 0.025 cis-vaccenic acid + 0.0278 DHA + 0.0215 dihomo-gamma-linolenate + 0.0059 DPA + 0.0004 eicosanoate + 0.0004 elaidate + 0.0116 EPA + 0.0029 gamma-linolenate + 0.0004 henicosanoic acid + 0.0004 lauric acid + 0.0004 lignocerate + 0.1915 linoleate + 0.0084 linolenate + 0.0004 margaric acid + 0.0004 mead acid + 0.0133 myristic acid + 0.0004 nervonic acid + 0.0004 nonadecylic acid + 0.1545 oleate + 0.0115 omega-3-arachidonic acid + 0.222 palmitate + 0.0219 palmitolate + 0.0004 pentadecylic acid + 0.0004 physeteric acid + 0.1498 stearate + 0.0025 stearidonic acid + 0.0004 tricosanoic acid + 0.0004 tridecylic acid + 0.0004 ximenic acid  (cytosol)

Genes: MGLL, ABHD12, ABHD6, LPL, PLIN3, FITM1, PLIN2, PLIN1, PLIN4, BSCL2, CIDEA, FITM2, PRKACA, PRKACB, PRKACG, FABP4, PPP1CA, PPP1CC, PPP1CB

Subsystem: Pool reactions